# Sulfur metabolism - Bacillus sp. HBCD-sjtu
KEGG pathway bahb00920
Organism: Bacillus sp. HBCD-sjtu (Prokaryotes > Bacteria > Bacilli > Bacillus)
The steps and any description are KEGG's general ones. This genome's genes are matched to them by orthology.
Only part of this genome's gene assignments is listed here.
Class: Metabolism > Energy metabolism

## Cysteine biosynthesis, serine => cysteine (module M00021, complete in this genome)
1. L-Serine => O-Acetyl-L-serine. L-Serine + Acetyl-CoA <=> O-Acetyl-L-serine + CoA (R00586, EC 2.3.1.30). Catalysed by serine O-acetyltransferase: cysE (CU648_14915).
2. O-Acetyl-L-serine + Hydrogen sulfide => L-Cysteine. O-Acetyl-L-serine + Hydrogen sulfide <=> L-Cysteine + Acetate (R00897, EC 2.5.1.47). Catalysed by cysteine synthase: cysK (CU648_14740), cysK (CU648_23975).

## Assimilatory sulfate reduction, sulfate => H2S (module M00176, partly present)
1. Sulfate <=> Adenylyl sulfate. ATP + Sulfate <=> Diphosphate + Adenylyl sulfate (R00529, EC 2.7.7.4). Catalysed by sulfate adenylyltransferase: sat (CU648_22060).
2. Adenylyl sulfate => 3'-Phosphoadenylyl sulfate. ATP + Adenylyl sulfate <=> ADP + 3'-Phosphoadenylyl sulfate (R00509, EC 2.7.1.25). Catalysed by adenylylsulfate kinase: cysC (CU648_22065).
3. 3'-Phosphoadenylyl sulfate => Sulfite. Thioredoxin + 3'-Phosphoadenylyl sulfate <=> Thioredoxin disulfide + Sulfite + Adenosine 3',5'-bisphosphate (R02021, EC 1.8.4.8). Catalysed by phosphoadenosine phosphosulfate reductase: CU648_22055.
4. Sulfite <=> Hydrogen sulfide. Reaction R00858 or R00859.

## Further reactions
* O-Succinyl-L-homoserine + Hydrogen sulfide => Succinate + L-Homocysteine. O-Succinyl-L-homoserine + Hydrogen sulfide <=> L-Homocysteine + Succinate (R01288, EC 2.5.1.48). Catalysed by cystathionine gamma-synthase: CU648_07800.
* L-Homocysteine => Hydrogen sulfide. L-Homocysteine + H2O <=> Hydrogen sulfide + Ammonia + 2-Oxobutanoate (R01283, EC 4.4.1.2). Catalysed by cystathionine gamma-lyase / homocysteine desulfhydrase: CU648_08375.
* Alkanesulfonate => Sulfite. Alkanesulfonate + Reduced FMN + Oxygen <=> Aldehyde + FMN + Sulfite + H2O (R07210, EC 1.14.14.5). Catalysed by alkanesulfonate monooxygenase: ssuD (CU648_00925).
* Methanesulfonic acid => Sulfite. Methanesulfonic acid + Reduced FMN + Oxygen <=> FMN + Sulfite + H2O + Formaldehyde (R10206, EC 1.14.14.34, 1.14.14.5). Catalysed by alkanesulfonate monooxygenase: ssuD.

## Modules complete in this genome
* Cysteine biosynthesis, serine => cysteine (M00021)
